One subsystem of 317018.4 (emmamglass/ProbioticsAndWomensHealth), a genome-scale metabolic model of Nesterenkonia sandarakina: 9 reactions and 15 genes.
The model file names no subsystems; reactions are grouped by the subsystem or pathway that their identifiers have in BiGG, VMH, KEGG or MetaCyc, so a group may be only a fragment of its pathway.
Identifiers like tau:Tola_0239 are KEGG genes, often of other species, which seem to stand in for this genome's matching genes.

reaction | equation | compartment | EC | gene rule | PMID
S-adenosylmethioninamine:cadaverine 3-aminopropyltransferase | Cadaverine + S-Adenosylmethioninamine <-> Aminopropylcadaverine + H+ + 5-Methylthioadenosine | cytosol | 2.5.1.16 | tau:Tola_0239 or psuw:WQ53_02125 | -
Isocitrate Dehydrogenase (Nadp+) | NADP + Isocitrate -> NADPH + CO2 + 2-Oxoglutarate | cytosol | 1.1.1.42 | satk:SA2016_1353 | -
(5-Glutamyl)-peptide:amino-acid 5-glutamyltransferase | R-S-Glutathione + H2O <-> R-S-Cysteinylglycine + L-Glutamate | cytosol | 2.3.2.2 | cig:E7741_11700 or bly:A2T55_01575 | -
Gamma-Glutamylcysteine Synthetase | L-Cysteine + ATP + L-Glutamate -> gamma-Glutamylcysteine + ADP + Phosphate + H+ | cytosol | 6.3.2.2 | hiu:HIB_00480 or apn:Asphe3_27360 or rav:AAT18_12605 or aat:D11S_2039 or lpk:LACPI_0277 or blin:BLSMQ_0506 | -
Glutathione Gamma-Glutamylaminopeptidase | H2O + GSH <-> L-Glutamate + Cys-Gly | cytosol | 2.3.2.2, 3.4.19.13 | cig:E7741_11700 or bly:A2T55_01575 | -
L-cysteinylglycine dipeptidase | Cys-Gly + H2O <-> Glycine + L-Cysteine | cytosol | 3.4.11.1, 3.4.11.2, 3.4.11.23 | ari:UM93_03090 or mick:B1A86_00005765 or mxa:MXAN_0644 | -
Cytosol Aminopeptidase | R-S-Cysteinylglycine + H2O <-> R-S-Alanine + Glycine | cytosol | 3.4.11.1, 3.4.11.2, 3.4.11.23 | ari:UM93_03090 or mick:B1A86_00005765 or mxa:MXAN_0644 | -
Glutathione:L-Amino-Acid 5-Glutamyltransferase | L-Amino acid + GSH <-> (5-L-Glutamyl)-L-amino acid + Cys-Gly | cytosol | 2.3.2.2 | cig:E7741_11700 or bly:A2T55_01575 | -
Glutathione Reductase (Nadph) | Oxidized glutathione + NADPH + H+ <-> NADP + 2 GSH | cytosol | 1.6.4.2, 1.8.1.7 | cart:PA27867_3988 | -

Subsystem: Glutathione metabolism